2'-deoxy-alpha-D-ribose 1-phosphate degradation in an organism or community that the file does not name
Subsystem of output_orthofinder_from_HS (PaulineGHG/aucomana), a genome-scale metabolic model of an organism or community that the file does not name. It holds 3 reactions and 5 genes.

1. D-deoxyribose 1,5-phosphomutase
   2-deoxy-α-D-ribose 1-phosphate ⇌ 2-deoxy-D-ribose 5-phosphate  (cytosol)
   Genes: ECIAI1_4606

2. deoxyribose-phosphate aldolase
   2-deoxy-D-ribose 5-phosphate ⇌ acetaldehyde + D-glyceraldehyde 3-phosphate  (cytosol)
   Genes: (ECIAI1_4081) or (ECIAI1_4604)

3. acetaldehyde dehydrogenase
   acetaldehyde + CoA + NAD+ ⇌ acetyl-CoA + NADH + H+  (cytosol)
   Genes: (ECIAI1_0352) or (ECIAI1_1259)

Genes: ECIAI1_0352, ECIAI1_1259, ECIAI1_4606, ECIAI1_4081, ECIAI1_4604